Toluene degradation in Mycobacterium tuberculosis 7199-99
Subsystem of Path2Models BMID000000142335, a genome-scale metabolic model of Mycobacterium tuberculosis 7199-99. It holds 2 reactions and 2 genes.
The model assigns no subsystems; reactions are grouped by the KEGG pathway of their KEGG reaction, so a group may be only a fragment of its pathway. Arrows are two-way because the pipeline did not curate directions.

- H2O + 3-Chloro-2-methyldienelactone ⇌ H(+) + 3-chloro-2-methyl-maleylacetate in the intracellular. dienelactone hydrolase (EC 3.1.1.45), encoded by MT7199_2085 or MT7199_2798. KEGG R09220.
- H2O + 2-chloro-5-methyl-dienelactone ⇌ H(+) + 2-chloro-5-methyl-maleylacetate in the intracellular. dienelactone hydrolase (EC 3.1.1.-, 3.1.1.45), encoded by MT7199_2085 or MT7199_2798. KEGG R09222.